ATP-driven transport in an organism or community that the file does not name
Subsystem of 230_or_mb1_mdr_rdr_dp_mb2_lib_bz_fix (JorgeAEP/JorgeEspejel_MasterThesis), a genome-scale metabolic model of an organism or community that the file does not name. It holds 11 reactions and 5 genes.
The model file names no subsystems; reactions are grouped by the subsystem or pathway that their identifiers have in BiGG, VMH, KEGG or MetaCyc, so a group may be only a fragment of its pathway.

1. L-arginine transport via ABC system, EC 3.6.3.21
   L-Arginine [extracellular space] + ATP [cytosol] + H2O [cytosol] => ADP [cytosol] + L-Arginine [cytosol] + H+ [cytosol] + Phosphate [cytosol]
   Genes: OLAFBI_01234 or OLAFBI_01493
   Rhea 29879, 29880; MetaNetX MNXR95952

2. L-asparagine transport via ABC system
   L-Asparagine [extracellular space] + ATP [cytosol] + H2O [cytosol] => ADP [cytosol] + L-Asparagine [cytosol] + H+ [cytosol] + Phosphate [cytosol]
   Genes: OLAFBI_01234
   MetaNetX MNXR96065

3. Glycine transport via ABC system
   ATP [cytosol] + Glycine [extracellular space] + H2O [cytosol] => ADP [cytosol] + Glycine [cytosol] + H+ [cytosol] + Phosphate [cytosol]
   Genes: OLAFBI_01234
   MetaNetX MNXR100367

4. L-lysine transport via ABC system, EC 3.6.3.21
   ATP [cytosol] + H2O [cytosol] + L-Lysine [extracellular space] => ADP [cytosol] + H+ [cytosol] + L-Lysine [cytosol] + Phosphate [cytosol]
   Genes: OLAFBI_01234
   Rhea 29887, 29888; MetaNetX MNXR101265

5. NAabc
   ATP [cytosol] + H2O [cytosol] + Sodium [extracellular space] => ADP [cytosol] + H+ [cytosol] + Sodium [cytosol] + Phosphate [cytosol]
   Genes: OLAFBI_02032 or OLAFBI_03118

6. NO3abc
   ATP [cytosol] + H2O [cytosol] + Nitrate [extracellular space] => ADP [cytosol] + H+ [cytosol] + Nitrate [cytosol] + Phosphate [cytosol]
   Genes: OLAFBI_02201

7. PHEabc
   ATP [cytosol] + H2O [cytosol] + L-Phenylalanine [extracellular space] => ADP [cytosol] + H+ [cytosol] + L-Phenylalanine [cytosol] + Phosphate [cytosol]
   Genes: OLAFBI_01234

8. L-serine transport via ABC system
   ATP [cytosol] + H2O [cytosol] + L-Serine [extracellular space] => ADP [cytosol] + H+ [cytosol] + Phosphate [cytosol] + L-Serine [cytosol]
   Genes: OLAFBI_01234
   MetaNetX MNXR104351

9. L-threonine transport via ABC system
   ATP [cytosol] + H2O [cytosol] + L-Threonine [extracellular space] => ADP [cytosol] + H+ [cytosol] + Phosphate [cytosol] + L-Threonine [cytosol]
   Genes: OLAFBI_01234
   MetaNetX MNXR104849

10. TRPabc
   ATP [cytosol] + H2O [cytosol] + L-Tryptophan [extracellular space] => ADP [cytosol] + H+ [cytosol] + Phosphate [cytosol] + L-Tryptophan [cytosol]
   Genes: OLAFBI_01234

11. TYRabc
   ATP [cytosol] + H2O [cytosol] + L-Tyrosine [extracellular space] => ADP [cytosol] + H+ [cytosol] + Phosphate [cytosol] + L-Tyrosine [cytosol]
   Genes: OLAFBI_01234